One subsystem of EMBL GEMs Comamonas terrigena NBRC 13299, a genome-scale metabolic model of Comamonas terrigena NBRC 13299: 26 reactions and 27 genes.
The model file names no subsystems; reactions are grouped by the subsystem or pathway that their identifiers have in BiGG, VMH, KEGG or MetaCyc, so a group may be only a fragment of its pathway.

reaction | equation | compartment | EC | gene rule | PMID
Phosphoribosylaminoimidazole carboxylase (mutase rxn) | 5-amino-1-(5-phospho-D-ribosyl)imidazole-4-carboxylate <-> 5-phosphoribosyl-5-carboxyaminoimidazole | cytosol | 5.4.99.18 | purE [WP_066537955_1] | -
Aspartate carbamoyltransferase | L-Aspartate + Carbamoyl phosphate -> N-Carbamoyl-L-aspartate + H+ + Phosphate | cytosol | 2.1.3.2 | CT3_RS04835 [WP_066539845_1] | -
Dihydroorotase | (S)-Dihydroorotate + H2O <-> N-Carbamoyl-L-aspartate + H+ | cytosol | 3.5.2.3 | CT3_RS05360 [WP_066539538_1] or CT3_RS04840 [WP_066539624_1] or pyrC [WP_066540902_1] | -
CTP synthase (glutamine) | ATP + L-Glutamine + H2O + UTP -> ADP + CTP + L-Glutamate + 2 H+ + Phosphate | cytosol | 6.3.4.2 | pyrG [WP_066539084_1] | -
Dihydoorotic acid dehydrogenase (quinone8) | (S)-Dihydroorotate + Ubiquinone-8 -> Orotate + Ubiquinol-8 | cytosol | - | CT3_RS11130 [WP_066532300_1] | -
Orotate phosphoribosyltransferase | Orotidine 5'-phosphate + Diphosphate <-> Orotate + 5-Phospho-alpha-D-ribose 1-diphosphate | cytosol | 2.4.2.10 | pyrE [WP_066538817_1] or CT3_RS12215 [WP_083520207_1] | -
Glutamine phosphoribosyldiphosphate amidotransferase | L-Glutamine + H2O + 5-Phospho-alpha-D-ribose 1-diphosphate -> L-Glutamate + Diphosphate + 5-Phospho-beta-D-ribosylamine | cytosol | 2.4.2.14 | purF [WP_066533392_1] | -
Phosphoribosylglycinamide synthase | ATP + Glycine + 5-Phospho-beta-D-ribosylamine <-> ADP + N1-(5-Phospho-D-ribosyl)glycinamide + H+ + Phosphate | cytosol | 6.3.4.13 | purD [WP_066532540_1] | -
Phosphoribosylglycinamide formyltransferase | 10-Formyltetrahydrofolate + N1-(5-Phospho-D-ribosyl)glycinamide <-> N2-Formyl-N1-(5-phospho-D-ribosyl)glycinamide + H+ + 5,6,7,8-Tetrahydrofolate | cytosol | 2.1.2.2 | purN [WP_066539795_1] | -
Phosphoribosylformylglycinamidine synthase | ATP + N2-Formyl-N1-(5-phospho-D-ribosyl)glycinamide + L-Glutamine + H2O -> ADP + 2-(Formamido)-N1-(5-phospho-D-ribosyl)acetamidine + L-Glutamate + H+ + Phosphate | cytosol | 6.3.5.3 | purL [WP_066534649_1] | -
Phosphoribosylaminoimidazole synthase | ATP + 2-(Formamido)-N1-(5-phospho-D-ribosyl)acetamidine -> ADP + 5-amino-1-(5-phospho-D-ribosyl)imidazole + 2 H+ + Phosphate | cytosol | 6.3.3.1 | purM [WP_066536536_1] | -
Phosphoribosylaminoimidazole carboxylase | 5-amino-1-(5-phospho-D-ribosyl)imidazole + ATP + Bicarbonate -> 5-phosphoribosyl-5-carboxyaminoimidazole + ADP + H+ + Phosphate | cytosol | 6.3.4.18 | CT3_RS20275 [WP_066537959_1] | -
Phosphoribosylaminoimidazolecarboxamide formyltransferase | 10-Formyltetrahydrofolate + 5-Amino-1-(5-Phospho-D-ribosyl)imidazole-4-carboxamide <-> 5-Formamido-1-(5-phospho-D-ribosyl)imidazole-4-carboxamide + 5,6,7,8-Tetrahydrofolate | cytosol | 2.1.2.3 | purH [WP_066539642_1] | -
IMP cyclohydrolase | H2O + IMP <-> 5-Formamido-1-(5-phospho-D-ribosyl)imidazole-4-carboxamide | cytosol | 3.5.4.10 | purH [WP_066539642_1] | -
GAR transformylase-T | ATP + Formate + N1-(5-Phospho-D-ribosyl)glycinamide -> ADP + N2-Formyl-N1-(5-phospho-D-ribosyl)glycinamide + H+ + Phosphate | cytosol | 2.1.2.- | purT [WP_066537079_1] | -
Dihydroorotic acid (menaquinone-8) | (S)-Dihydroorotate + Menaquinone 8 -> Menaquinol 8 + Orotate | cytosol | - | CT3_RS11130 [WP_066532300_1] | -
Dihydoorotic acid dehydrogenase  irreversible | (S)-Dihydroorotate + O2 -> Hydrogen peroxide + Orotate | cytosol | 1.3.99.11 | CT3_RS11130 [WP_066532300_1] | -
Orotidine-5'-phosphate decarboxylase | H+ + Orotidine 5'-phosphate -> CO2 + UMP | cytosol | 4.1.1.23 | pyrF [WP_066538167_1] | -
Phosphoribosylaminoimidazolesuccinocarboxamide synthase | 5-amino-1-(5-phospho-D-ribosyl)imidazole-4-carboxylate + L-Aspartate + ATP -> (S)-2-[5-Amino-1-(5-phospho-D-ribosyl)imidazole-4-carboxamido]succinate + ADP + H+ + Phosphate | cytosol | 6.3.2.6 | CT3_RS20240 [WP_066537934_1] | -
Adenylosuccinate lyase | (S)-2-[5-Amino-1-(5-phospho-D-ribosyl)imidazole-4-carboxamido]succinate <-> 5-Amino-1-(5-Phospho-D-ribosyl)imidazole-4-carboxamide + Fumarate | cytosol | 4.3.2.2 | purB [WP_066538153_1] | -
Adenylsuccinate lyase | N6-(1,2-Dicarboxyethyl)-AMP <-> AMP + Fumarate | cytosol | 4.3.2.2 | purB [WP_066538153_1] | -
Adenylosuccinate synthase | L-Aspartate + GTP + IMP -> N6-(1,2-Dicarboxyethyl)-AMP + GDP + 2 H+ + Phosphate | cytosol | 6.3.4.4 | CT3_RS15325 [WP_066533925_1] | -
GMP reductase | GMP + 2 H+ + NADPH -> IMP + NADP+ + Ammonium | cytosol | 1.7.1.7 | CT3_RS17555 [WP_066537287_1] | -
IMP dehydrogenase | H2O + IMP + NAD+ -> H+ + NADH + Xanthosine 5'-phosphate | cytosol | 1.1.1.205 | CT3_RS15190 [WP_066533890_1] or guaB [WP_066534967_1] | -
GMP synthase | ATP + Ammonium + Xanthosine 5'-phosphate -> AMP + GMP + 2 H+ + Diphosphate | cytosol | 6.3.5.2 | CT3_RS08930 [WP_083520357_1] | -
GMP synthase | ATP + L-Glutamine + H2O + Xanthosine 5'-phosphate -> AMP + L-Glutamate + GMP + 2 H+ + Diphosphate | cytosol | 6.3.5.2 | CT3_RS09795 [WP_066534364_1] or guaA [WP_066536111_1] or CT3_RS08930 [WP_083520357_1] | -

Genes: purB, CT3_RS15325, purH, CT3_RS20275, purE, CT3_RS04835, pyrG, CT3_RS11130, CT3_RS05360, CT3_RS04840, pyrC, purN, purT, purF, CT3_RS17555, CT3_RS08930, CT3_RS09795, guaA, CT3_RS15190, guaB, pyrF, pyrE, CT3_RS12215, purD, purM, CT3_RS20240, purL

Subsystem: Purine and Pyrimidine Biosynthesis